Streptococcus_pyogenes_MGAS6180_SEED_model (yw595/SEED): Porphyrin and chlorophyll metabolism
Organism: Streptococcus pyogenes MGAS6180
8 reactions and 4 genes.
The model file names no subsystems; reactions are grouped by the subsystem or pathway that their identifiers have in BiGG, VMH, KEGG or MetaCyc, so a group may be only a fragment of its pathway.

- O2 + 4 H+ + 4 Fe2+ <-> 2 H2O + 4 fe3 in the cytosol. Fe(II):oxygen oxidoreductase (EC 1.16.3.1), encoded by peg.1579.
- Nicotinate ribonucleotide + Dimethylbenzimidazole <-> H+ + Niacin + alpha-Ribazole 5'-phosphate in the cytosol. Nicotinate-nucleotide:dimethylbenzimidazole (EC 2.4.2.21), encoded by INITIALGAPFILLING.
- H2O + alpha-Ribazole 5'-phosphate -> Phosphate + H+ + alpha-Ribazole in the cytosol. alpha-ribazole 5-phosphate phosphatase (EC 3.1.3.73), encoded by INITIALGAPFILLING.
- alpha-Ribazole + Adenosylcobinamide-GDP <-> GMP + Calomide in the cytosol. Adenosylcobalamin 5'-phosphate synthase (EC 2.7.8.26), encoded by INITIALGAPFILLING.
- ATP + Cobinamide <-> Triphosphate + Adenosyl cobinamide in the cytosol. ATP:cobinamide Cobeta-adenosyltransferase (EC 2.5.1.17), encoded by GAPFILLING.
- ATP + Adenosyl cobinamide <-> ADP + H+ + Adenosyl cobinamide phosphate in the cytosol. Adenosyl cobinamide kinase (EC 2.7.1.156), encoded by GAPFILLING.
- GTP + H+ + Adenosyl cobinamide phosphate <-> PPi + Adenosylcobinamide-GDP in the cytosol. Adenosyl cobinamide phosphate guanyltransferase (EC 2.7.7.62), encoded by INITIALGAPFILLING.
- O2 + 2 H+ + CoproporphyrinogenIII <-> 2 H2O + 2 CO2 + ProtoporphyrinogenIX in the cytosol. Coproporphyrinogen:oxygen oxidoreductase(decarboxylating) (EC 1.3.3.3), encoded by peg.1128.